SRR9205931.asm1 (Gibbons-Lab/2021_microbiome_course_data): Starch and sucrose metabolism
Organism: an organism or community that the file does not name
9 reactions and 6 genes.
The model file names no subsystems; reactions are grouped by the subsystem or pathway that their identifiers have in BiGG, VMH, KEGG or MetaCyc, so a group may be only a fragment of its pathway.

- Cellobiose + H2O <=> 2 D-Glucose in the cytosol. Beta-glucosidase (EC 3.2.1.21, 3.2.1.74), encoded by k141_11_19 or k141_60_90.
- H2O + Maltose 6'-phosphate <=> D-Glucose 6-phosphate + D-Glucose in the cytosol. Maltose 6  phosphate glucosidase (EC 3.2.1.122), no gene assigned.
- ATP + Cellobiose + H2O => ADP + D-Glucose 6-phosphate + D-Glucose + H+ in the cytosol. Beta-glucoside kinase, encoded by k141_34_99.
- ATP + Maltose <=> ADP + H+ + Alpha-maltose 1-phosphate in the cytosol. RXN-12960, encoded by k141_71_103.
- 2 Alpha-maltose 1-phosphate => Glycogen 4 units linear glucan + 2 Phosphate in the cytosol. Maltosyltransferase  4 units specific, no gene assigned.
- Glycogen 4 units linear glucan + 4 Phosphate => 4 D-Glucose 1-phosphate in the cytosol. Glycogen phosphorylase  4 units, no gene assigned.
- H2O + Maltose => 2 D-Glucose in the cytosol. Alpha glucosidase (EC 3.2.1.20), encoded by k141_71_103.
- Maltose + Phosphate => Beta D Glucose 1 phosphate + D-Glucose in the cytosol. Maltose phosphorylase (EC 2.4.1.8), encoded by k141_43_62.
- Beta D Glucose 1 phosphate => D-Glucose 6-phosphate in the cytosol. PGMT_2, encoded by k141_68_30.

Genes: k141_11_19, k141_60_90, k141_34_99, k141_71_103, k141_43_62, k141_68_30